A KEGG organism pathway
Organism: Pseudoalteromonas sp. NC201 (Prokaryotes > Bacteria > other Gammaproteobacteria > Pseudoalteromonas)
Derived from the reference map by orthology, which does not show that the pathway is active here.

## Reactions
- 2,3-Dihydroxybenzoate => Enterochelin. 6 ATP + 3 2,3-Dihydroxybenzoate + 3 L-Serine <=> Enterochelin + 6 AMP + 6 Diphosphate (R07644, EC 6.3.2.14). Catalysed by enterobactin synthetase component D / holo-[acyl-carrier protein] synthase: npt (PNC201_01335).

## Other genes on the map
- mbtB (PNC201_20480): Phenyloxazoline synthase MbtB [K12240; EC 6.2.1.69]
- dhbE (PNC201_20490): 2,3-dihydroxybenzoate-AMP ligase [K04783; EC 6.3.2.-]

The pathway described above: Biosynthesis of siderophore group nonribosomal peptides - Pseudoalteromonas sp. NC201
KEGG pathway psen01053
Class: Metabolism > Metabolism of terpenoids and polyketides
